Pathway: O-Antigen nucleotide sugar biosynthesis - Stenotrophomonas maltophilia R551-3
KEGG pathway smt00541
Organism: Stenotrophomonas maltophilia R551-3 (Prokaryotes > Bacteria > other Gammaproteobacteria > Stenotrophomonas)
Derived from the reference map by orthology, which does not show that the pathway is active here.
Class: Metabolism > Glycan biosynthesis and metabolism

CMP-KDO biosynthesis, ribulose-5P => CMP-KDO (module M00063, complete in this genome)
1) D-Ribulose 5-phosphate <=> D-Arabinose 5-phosphate. D-Arabinose 5-phosphate <=> D-Ribulose 5-phosphate (R01530, EC 5.3.1.13). Catalysed by arabinose-5-phosphate isomerase: Smal_0959.
2) D-Arabinose 5-phosphate => 3-Deoxy-D-manno-octulosonate 8-phosphate. 3-Deoxy-D-manno-octulosonate 8-phosphate + Orthophosphate <=> Phosphoenolpyruvate + D-Arabinose 5-phosphate + H2O (R03254, EC 2.5.1.55). Catalysed by 2-dehydro-3-deoxyphosphooctonate aldolase (KDO 8-P synthase): Smal_1449.
3) 3-Deoxy-D-manno-octulosonate 8-phosphate => 3-Deoxy-D-manno-octulosonate. 3-Deoxy-D-manno-octulosonate 8-phosphate + H2O <=> 3-Deoxy-D-manno-octulosonate + Orthophosphate (R03350, EC 3.1.3.45). Catalysed by 3-deoxy-D-manno-octulosonate 8-phosphate phosphatase (KDO 8-P phosphatase): Smal_0958.
4) 3-Deoxy-D-manno-octulosonate => CMP-3-deoxy-D-manno-octulosonate. CTP + 3-Deoxy-D-manno-octulosonate <=> Diphosphate + CMP-3-deoxy-D-manno-octulosonate (R03351, EC 2.7.7.38). Catalysed by 3-deoxy-manno-octulosonate cytidylyltransferase (CMP-KDO synthetase): Smal_1400.

dTDP-L-Rha biosynthesis, Glc-1P => dTDP-L-Rha (module M00793, complete in this genome)
1) D-Glucose 1-phosphate => dTDP-glucose. dTTP + D-Glucose 1-phosphate <=> Diphosphate + dTDP-glucose (R02328, EC 2.7.7.24). Catalysed by glucose-1-phosphate thymidylyltransferase: Smal_0504.
2) dTDP-glucose => dTDP-4-oxo-6-deoxy-D-glucose. dTDP-glucose <=> dTDP-4-oxo-6-deoxy-D-glucose + H2O (R06513, EC 4.2.1.46). Catalysed by dTDP-glucose 4,6-dehydratase: Smal_0503.
3) dTDP-4-oxo-6-deoxy-D-glucose <=> dTDP-4-dehydro-beta-L-rhamnose (R06514, EC 5.1.3.13). Catalysed by dTDP-4-dehydrorhamnose 3,5-epimerase: Smal_0505.
4) dTDP-4-dehydro-beta-L-rhamnose => dTDP-L-rhamnose. dTDP-L-rhamnose + NADP+ <=> dTDP-4-dehydro-beta-L-rhamnose + NADPH + H+ (R02777, EC 1.1.1.133). Catalysed by dTDP-4-dehydrorhamnose reductase: Smal_0506.

UDP-GalNAcA biosynthesis, UDP-GlcNAc => UDP-GalNAcA (module M01036, partly present)
1) UDP-N-acetyl-alpha-D-glucosamine => UDP-N-acetyl-2-amino-2-deoxy-D-glucuronate. UDP-N-acetyl-alpha-D-glucosamine + 2 NAD+ + H2O <=> UDP-N-acetyl-2-amino-2-deoxy-D-glucuronate + 2 NADH + 2 H+ (R00421, EC 1.1.1.136). Catalysed by UDP-N-acetyl-D-glucosamine/UDP-N-acetyl-D-galactosamine dehydrogenase: Smal_1431.
2) UDP-N-acetyl-2-amino-2-deoxy-D-glucuronate <=> UDP-N-acetyl-D-galactosaminuronic acid. Reaction R08706. No gene is listed for this step.
3) From the substrate of step 1: UDP-N-acetyl-alpha-D-glucosamine => UDP-N-acetyl-D-galactosamine. Reaction R00418. No gene is listed for this step.
4) UDP-N-acetyl-D-galactosamine => UDP-N-acetyl-D-galactosaminuronic acid. UDP-N-acetyl-D-galactosamine + 2 NAD+ + H2O <=> UDP-N-acetyl-D-galactosaminuronic acid + 2 NADH + 2 H+ (R06894, EC 1.1.1.-). Catalysed by UDP-N-acetyl-D-glucosamine/UDP-N-acetyl-D-galactosamine dehydrogenase: Smal_1431.

Further reactions
- UDP-glucose => UDP-glucuronate. UDP-glucose + H2O + 2 NAD+ <=> UDP-glucuronate + 2 NADH + 2 H+ (R00286, EC 1.1.1.22). Catalysed by UDPglucose 6-dehydrogenase: Smal_2616.
- UDP-N-acetyl-alpha-D-glucosamine <=> UDP-N-acetyl-D-mannosamine (R00420, EC 5.1.3.14). Catalysed by UDP-N-acetylglucosamine 2-epimerase (non-hydrolysing): Smal_0565.
- D-Mannose 1-phosphate <=> GDP-mannose. GTP + D-Mannose 1-phosphate <=> Diphosphate + GDP-mannose (R00885, EC 2.7.7.13). Catalysed by mannose-1-phosphate guanylyltransferase / mannose-6-phosphate isomerase: Smal_0508.
- D-Glucose 1-phosphate <=> UDP-glucose. UTP + D-Glucose 1-phosphate <=> Diphosphate + UDP-glucose (R00289, EC 2.7.7.9). Catalysed by UTP--glucose-1-phosphate uridylyltransferase: Smal_1652.
- N-Acetyl-alpha-D-glucosamine 1-phosphate => UDP-N-acetyl-alpha-D-glucosamine. UTP + N-Acetyl-alpha-D-glucosamine 1-phosphate <=> Diphosphate + UDP-N-acetyl-alpha-D-glucosamine (R00416, EC 2.7.7.23). Catalysed by bifunctional UDP-N-acetylglucosamine pyrophosphorylase / glucosamine-1-phosphate N-acetyltransferase: Smal_3508.

Modules complete in this genome
- CMP-KDO biosynthesis, ribulose-5P => CMP-KDO (M00063)
- dTDP-L-Rha biosynthesis, Glc-1P => dTDP-L-Rha (M00793)
